v1 (niazchebuet/mazie_CH): Sphingolipid metabolism (part 1 of 2)
Organism: Zea mays
43 reactions and 36 genes.
The model file names no subsystems; reactions are grouped by the subsystem or pathway that their identifiers have in BiGG, VMH, KEGG or MetaCyc, so a group may be only a fragment of its pathway.

1. Palmitoyl-CoA L-serine C-palmitoyltransferase (decarboxylating) (R01281[d])
   L-Serine + C16:0-Fa_CoA => CO2 + CoA + 3-Dehydrosphinganine  ( Mesophyll cytosol)
   Genes: LOC100282573 [GRMZM2G152888]

2. Sphinganine NADP+ 3-oxidoreductase (R02978[d])
   H+ + NADPH + 3-Dehydrosphinganine => NADP + Dihydro-Sphingosine  ( Mesophyll cytosol)
   Genes: LOC100384036 [GRMZM2G147701]

3. ATP sphinganine 1-phosphotransferase (R02976[d])
   ATP + Dihydro-Sphingosine => ADP + Sphinganine 1-Phosphate  ( Mesophyll cytosol)
   Genes: LOC100383275 [GRMZM2G057475]

4. sphinganine, NADPH  oxygen oxidoreductase (C4-hydroxylating) (R06525[d])
   Oxygen + H+ + NADPH + Dihydro-Sphingosine => H2O + NADP + Phytosphingosine  ( Mesophyll cytosol)

5. D-Glucosyl-N-acylsphingosine glucohydrolase (R01498[m])
   H2O + Beta-D-Glucosyl-(11)-Ceramide <=> Alpha-Glucose + N-Acylsphingosine  ( Bundle sheath mitochondria)
   Genes: AC155376.2_FG

6. Sphingomyelin cholinephosphohydrolase (R02541[m])
   H2O + Sphingomyelin <=> N-Acylsphingosine + Choline Phosphate  ( Bundle sheath mitochondria)
   Genes: LOC100280465 [GRMZM2G143165]

7. D-Glucosyl-N-acylsphingosine glucohydrolase (R01498[r])
   H2O + Beta-D-Glucosyl-(11)-Ceramide <=> N-Acylsphingosine + Alpha-Glucose  ( Bundle sheath plasma membrane)
   Genes: AC155376.2_FG

8. Sphingomyelin cholinephosphohydrolase (R02541[r])
   H2O + Sphingomyelin <=> N-Acylsphingosine + Choline Phosphate  ( Bundle sheath plasma membrane)
   Genes: LOC100280465 [GRMZM2G143165]

9. D-Glucosyl-N-acylsphingosine glucohydrolase (R01498[x])
   H2O + Beta-D-Glucosyl-(11)-Ceramide <=> N-Acylsphingosine + Alpha-Glucose  ( Bundle Sheath Peroxisome)
   Genes: AC155376.2_FG

10. Sphingomyelin cholinephosphohydrolase (R02541[x])
   H2O + Sphingomyelin <=> N-Acylsphingosine + Choline Phosphate  ( Bundle Sheath Peroxisome)
   Genes: LOC100280465 [GRMZM2G143165]

11. D-Glucosyl-N-acylsphingosine glucohydrolase (R01498[n])
   H2O + Beta-D-Glucosyl-(11)-Ceramide <=> Alpha-Glucose + N-Acylsphingosine  ( Mesophyll mitochondria)
   Genes: AC155376.2_FG

12. Sphingomyelin cholinephosphohydrolase (R02541[n])
   H2O + Sphingomyelin <=> N-Acylsphingosine + Choline Phosphate  ( Mesophyll mitochondria)
   Genes: LOC100280465 [GRMZM2G143165]

13. D-Glucosyl-N-acylsphingosine glucohydrolase (R01498[s])
   H2O + Beta-D-Glucosyl-(11)-Ceramide <=> N-Acylsphingosine + Alpha-Glucose  ( Mesophyll plasma membrane)
   Genes: AC155376.2_FG

14. Sphingomyelin cholinephosphohydrolase (R02541[s])
   H2O + Sphingomyelin <=> Choline Phosphate + N-Acylsphingosine  ( Mesophyll plasma membrane)
   Genes: LOC100280465 [GRMZM2G143165]

15. Sphinganine-1-phosphate pamlmitaldehyde-lyase (R02464[r])
   Sphinganine 1-Phosphate <=> Hexadecanal + Ethanolamine Phosphate  ( Bundle sheath plasma membrane)
   Genes: LOC100281847 [GRMZM2G044337]

16. Sphinganine-1-phosphate pamlmitaldehyde-lyase (R02464[s])
   Sphinganine 1-Phosphate <=> Hexadecanal + Ethanolamine Phosphate  ( Mesophyll plasma membrane)
   Genes: LOC100281847 [GRMZM2G044337]

17. Sphingomyelin cholinephosphohydrolase (R02541[p])
   H2O + Sphingomyelin <=> Choline Phosphate + N-Acylsphingosine  ( Bundle sheath plastid)
   Genes: LOC100280465 [GRMZM2G143165]

18. D-Glucosyl-N-acylsphingosine glucohydrolase (R01498[p])
   H2O + Beta-D-Glucosyl-(11)-Ceramide <=> Alpha-Glucose + N-Acylsphingosine  ( Bundle sheath plastid)
   Genes: AC155376.2_FG

19. Sphingomyelin cholinephosphohydrolase (R02541[q])
   H2O + Sphingomyelin <=> Choline Phosphate + N-Acylsphingosine  ( Mesophyll plastid)
   Genes: LOC100280465 [GRMZM2G143165]

20. D-Glucosyl-N-acylsphingosine glucohydrolase (R01498[q])
   H2O + Beta-D-Glucosyl-(11)-Ceramide <=> Alpha-Glucose + N-Acylsphingosine  ( Mesophyll plastid)
   Genes: AC155376.2_FG

21. Digalactosylceramide galactohydrolase (R04019[r])
   H2O + Digalactosylceramide => D-Galactose + A-Galactosylceramide  ( Bundle sheath plasma membrane)
   Genes: LOC100191764 [GRMZM2G053554]

22. Digalactosylceramide galactohydrolase (R04019[s])
   H2O + Digalactosylceramide => D-Galactose + A-Galactosylceramide  ( Mesophyll plasma membrane)
   Genes: LOC100191764 [GRMZM2G053554]

23. sphingosine-1-phosphate palmitaldehyde-lyase (phosphoethanolamine-forming) (R06516[m])
   Sphingosine 1-Phosphate => Hexadecenal + Ethanolamine Phosphate  ( Bundle sheath mitochondria)
   Genes: LOC100281847 [GRMZM2G044337]

24. sphingosine-1-phosphate palmitaldehyde-lyase (phosphoethanolamine-forming) (R06516[p])
   Sphingosine 1-Phosphate => Hexadecenal + Ethanolamine Phosphate  ( Bundle sheath plastid)
   Genes: LOC100281847 [GRMZM2G044337]

25. sphingosine-1-phosphate palmitaldehyde-lyase (phosphoethanolamine-forming) (R06516[x])
   Sphingosine 1-Phosphate => Hexadecenal + Ethanolamine Phosphate  ( Bundle Sheath Peroxisome)
   Genes: LOC100281847 [GRMZM2G044337]

26. sphingosine-1-phosphate palmitaldehyde-lyase (phosphoethanolamine-forming) (R06516[n])
   Sphingosine 1-Phosphate => Hexadecenal + Ethanolamine Phosphate  ( Mesophyll mitochondria)
   Genes: LOC100281847 [GRMZM2G044337]

27. sphingosine-1-phosphate palmitaldehyde-lyase (phosphoethanolamine-forming) (R06516[q])
   Sphingosine 1-Phosphate => Hexadecenal + Ethanolamine Phosphate  ( Mesophyll plastid)
   Genes: LOC100281847 [GRMZM2G044337]

28. N-acylsphingosine amidohydrolase (R06518[r])
   H2O + Dihydroceramide <=> Dihydro-Sphingosine + Fatty Acid  ( Bundle sheath plasma membrane)
   Genes: LOC100273412 [GRMZM2G180982]

29. 3-sn-phosphatidate phosphohydrolase (R06520[r])
   H2O + Sphinganine 1-Phosphate <=> Orthophosphate + Dihydro-Sphingosine  ( Bundle sheath plasma membrane)
   Genes: LOC100382483 [GRMZM2G079658]

30. N-acylsphingosine amidohydrolase (R06518[s])
   H2O + Dihydroceramide <=> Dihydro-Sphingosine + Fatty Acid  ( Mesophyll plasma membrane)
   Genes: LOC100273412 [GRMZM2G180982]

31. 3-sn-phosphatidate phosphohydrolase (R06520[s])
   H2O + Sphinganine 1-Phosphate <=> Orthophosphate + Dihydro-Sphingosine  ( Mesophyll plasma membrane)
   Genes: LOC100382483 [GRMZM2G079658]

32. rxn07109 (R06519[p])
   Oxygen + Donor-H2 + Dihydroceramide => 2 H2O + Acceptor + N-Acylsphingosine  ( Bundle sheath plastid)
   Genes: LOC100501810 [GRMZM2G062151] or AC209987.4_FG002 or LOC100501810 [GRMZM2G062151] or LOC103635008 [GRMZM2G075161] or LOC100501810 [GRMZM2G062151] or LOC100194166 [GRMZM2G159353] or LOC100501810 [GRMZM2G062151] or LOC103636404 [GRMZM2G470442] or LOC100501810 [GRMZM2G062151] or LOC100384722 [GRMZM2G143235] or LOC100501810 [GRMZM2G062151] or LOC100193331 [GRMZM2G103773] or LOC100501810 [GRMZM2G062151] or LOC100281654 [GRMZM2G140915] or LOC100501810 [GRMZM2G062151] or GRMZM2G058925 or LOC100501810 [GRMZM2G062151] or LOC100280087 [GRMZM2G015542] or LOC100501810 [GRMZM2G062151] or LOC103638801 [GRMZM2G013956] or LOC100501810 [GRMZM2G062151] or LOC103632819 [GRMZM2G431288] or LOC100501810 [GRMZM2G062151] or GRMZM2G013357 or LOC100501810 [GRMZM2G062151] or LOC100193602 [GRMZM2G057086] or LOC100501810 [GRMZM2G062151] or LOC100272666 [GRMZM2G012391] or LOC100501810 [GRMZM2G062151] or LOC100126887 [GRMZM2G167986] or LOC100501810 [GRMZM2G062151] or LOC100501739 [GRMZM2G013082] or LOC100501810 [GRMZM2G062151] or LOC100273063 [GRMZM2G070109] or LOC100501810 [GRMZM2G062151] or LOC100273463 [GRMZM2G350020] or LOC100501810 [GRMZM2G062151] or AC205536.3_FG003 or LOC100501810 [GRMZM2G062151] or LOC100191305 [GRMZM2G004161] or LOC100501810 [GRMZM2G062151] or LOC103646156 [GRMZM2G078373] or LOC100501810 [GRMZM2G062151] or AC210173.4_FG005 or LOC100501810 [GRMZM2G062151] or GRMZM2G012966 or AC209987.4_FG002 or LOC103635008 [GRMZM2G075161] or AC209987.4_FG002 or LOC100194166 [GRMZM2G159353] or AC209987.4_FG002 or LOC103636404 [GRMZM2G470442] or AC209987.4_FG002 or LOC100384722 [GRMZM2G143235] or AC209987.4_FG002 or LOC100193331 [GRMZM2G103773] or AC209987.4_FG002 or LOC100281654 [GRMZM2G140915] or AC209987.4_FG002 or GRMZM2G058925 or AC209987.4_FG002 or LOC100280087 [GRMZM2G015542] or AC209987.4_FG002 or LOC103638801 [GRMZM2G013956] or AC209987.4_FG002 or LOC103632819 [GRMZM2G431288] or AC209987.4_FG002 or GRMZM2G013357 or AC209987.4_FG002 or LOC100193602 [GRMZM2G057086] or AC209987.4_FG002 or LOC100272666 [GRMZM2G012391] or AC209987.4_FG002 or LOC100126887 [GRMZM2G167986] or AC209987.4_FG002 or LOC100501739 [GRMZM2G013082] or AC209987.4_FG002 or LOC100273063 [GRMZM2G070109] or AC209987.4_FG002 or LOC100273463 [GRMZM2G350020] or AC209987.4_FG002 or AC205536.3_FG003 or AC209987.4_FG002 or LOC100191305 [GRMZM2G004161] or AC209987.4_FG002 or LOC103646156 [GRMZM2G078373] or AC209987.4_FG002 or AC210173.4_FG005 or AC209987.4_FG002 or GRMZM2G012966 or LOC103635008 [GRMZM2G075161] or LOC100194166 [GRMZM2G159353] or LOC103635008 [GRMZM2G075161] or LOC103636404 [GRMZM2G470442] or LOC103635008 [GRMZM2G075161] or LOC100384722 [GRMZM2G143235] or LOC103635008 [GRMZM2G075161] or LOC100193331 [GRMZM2G103773] or LOC103635008 [GRMZM2G075161] or LOC100281654 [GRMZM2G140915] or LOC103635008 [GRMZM2G075161] or GRMZM2G058925 or LOC103635008 [GRMZM2G075161] or LOC100280087 [GRMZM2G015542] or LOC103635008 [GRMZM2G075161] or LOC103638801 [GRMZM2G013956] or LOC103635008 [GRMZM2G075161] or LOC103632819 [GRMZM2G431288] or LOC103635008 [GRMZM2G075161] or GRMZM2G013357 or LOC103635008 [GRMZM2G075161] or LOC100193602 [GRMZM2G057086] or LOC103635008 [GRMZM2G075161] or LOC100272666 [GRMZM2G012391] or LOC103635008 [GRMZM2G075161] or LOC100126887 [GRMZM2G167986] or LOC103635008 [GRMZM2G075161] or LOC100501739 [GRMZM2G013082] or LOC103635008 [GRMZM2G075161] or LOC100273063 [GRMZM2G070109] or LOC103635008 [GRMZM2G075161] or LOC100273463 [GRMZM2G350020] or LOC103635008 [GRMZM2G075161] or AC205536.3_FG003 or LOC103635008 [GRMZM2G075161] or LOC100191305 [GRMZM2G004161] or LOC103635008 [GRMZM2G075161] or LOC103646156 [GRMZM2G078373] or LOC103635008 [GRMZM2G075161] or AC210173.4_FG005 or LOC103635008 [GRMZM2G075161] or GRMZM2G012966 or LOC100194166 [GRMZM2G159353] or LOC103636404 [GRMZM2G470442] or LOC100194166 [GRMZM2G159353] or LOC100384722 [GRMZM2G143235] or LOC100194166 [GRMZM2G159353] or LOC100193331 [GRMZM2G103773] or LOC100194166 [GRMZM2G159353] or LOC100281654 [GRMZM2G140915] or LOC100194166 [GRMZM2G159353] or GRMZM2G058925 or LOC100194166 [GRMZM2G159353] or LOC100280087 [GRMZM2G015542] or LOC100194166 [GRMZM2G159353] or LOC103638801 [GRMZM2G013956] or LOC100194166 [GRMZM2G159353] or LOC103632819 [GRMZM2G431288] or LOC100194166 [GRMZM2G159353] or GRMZM2G013357 or LOC100194166 [GRMZM2G159353] or LOC100193602 [GRMZM2G057086] or LOC100194166 [GRMZM2G159353] or LOC100272666 [GRMZM2G012391] or LOC100194166 [GRMZM2G159353] or LOC100126887 [GRMZM2G167986] or LOC100194166 [GRMZM2G159353] or LOC100501739 [GRMZM2G013082] or LOC100194166 [GRMZM2G159353] or LOC100273063 [GRMZM2G070109] or LOC100194166 [GRMZM2G159353] or LOC100273463 [GRMZM2G350020] or LOC100194166 [GRMZM2G159353] or AC205536.3_FG003 or LOC100194166 [GRMZM2G159353] or LOC100191305 [GRMZM2G004161] or LOC100194166 [GRMZM2G159353] or LOC103646156 [GRMZM2G078373] or LOC100194166 [GRMZM2G159353] or AC210173.4_FG005 or LOC100194166 [GRMZM2G159353] or GRMZM2G012966 or LOC103636404 [GRMZM2G470442] or LOC100384722 [GRMZM2G143235] or LOC103636404 [GRMZM2G470442] or LOC100193331 [GRMZM2G103773] or LOC103636404 [GRMZM2G470442] or LOC100281654 [GRMZM2G140915] or LOC103636404 [GRMZM2G470442] or GRMZM2G058925 or LOC103636404 [GRMZM2G470442] or LOC100280087 [GRMZM2G015542] or LOC103636404 [GRMZM2G470442] or LOC103638801 [GRMZM2G013956] or LOC103636404 [GRMZM2G470442] or LOC103632819 [GRMZM2G431288] or LOC103636404 [GRMZM2G470442] or GRMZM2G013357 or LOC103636404 [GRMZM2G470442] or LOC100193602 [GRMZM2G057086] or LOC103636404 [GRMZM2G470442] or LOC100272666 [GRMZM2G012391] or LOC103636404 [GRMZM2G470442] or LOC100126887 [GRMZM2G167986] or LOC103636404 [GRMZM2G470442] or LOC100501739 [GRMZM2G013082] or LOC103636404 [GRMZM2G470442] or LOC100273063 [GRMZM2G070109] or LOC103636404 [GRMZM2G470442] or LOC100273463 [GRMZM2G350020] or LOC103636404 [GRMZM2G470442] or AC205536.3_FG003 or LOC103636404 [GRMZM2G470442] or LOC100191305 [GRMZM2G004161] or LOC103636404 [GRMZM2G470442] or LOC103646156 [GRMZM2G078373] or LOC103636404 [GRMZM2G470442] or AC210173.4_FG005 or LOC103636404 [GRMZM2G470442] or GRMZM2G012966 or LOC100384722 [GRMZM2G143235] or LOC100193331 [GRMZM2G103773] or LOC100384722 [GRMZM2G143235] or LOC100281654 [GRMZM2G140915] or LOC100384722 [GRMZM2G143235] or GRMZM2G058925 or LOC100384722 [GRMZM2G143235] or LOC100280087 [GRMZM2G015542] or LOC100384722 [GRMZM2G143235] or LOC103638801 [GRMZM2G013956] or LOC100384722 [GRMZM2G143235] or LOC103632819 [GRMZM2G431288] or LOC100384722 [GRMZM2G143235] or GRMZM2G013357 or LOC100384722 [GRMZM2G143235] or LOC100193602 [GRMZM2G057086] or LOC100384722 [GRMZM2G143235] or LOC100272666 [GRMZM2G012391] or LOC100384722 [GRMZM2G143235] or LOC100126887 [GRMZM2G167986] or LOC100384722 [GRMZM2G143235] or LOC100501739 [GRMZM2G013082] or LOC100384722 [GRMZM2G143235] or LOC100273063 [GRMZM2G070109] or LOC100384722 [GRMZM2G143235] or LOC100273463 [GRMZM2G350020] or LOC100384722 [GRMZM2G143235] or AC205536.3_FG003 or LOC100384722 [GRMZM2G143235] or LOC100191305 [GRMZM2G004161] or LOC100384722 [GRMZM2G143235] or LOC103646156 [GRMZM2G078373] or LOC100384722 [GRMZM2G143235] or AC210173.4_FG005 or LOC100384722 [GRMZM2G143235] or GRMZM2G012966 or LOC100193331 [GRMZM2G103773] or LOC100281654 [GRMZM2G140915] or LOC100193331 [GRMZM2G103773] or GRMZM2G058925 or LOC100193331 [GRMZM2G103773] or LOC100280087 [GRMZM2G015542] or LOC100193331 [GRMZM2G103773] or LOC103638801 [GRMZM2G013956] or LOC100193331 [GRMZM2G103773] or LOC103632819 [GRMZM2G431288] or LOC100193331 [GRMZM2G103773] or GRMZM2G013357 or LOC100193331 [GRMZM2G103773] or LOC100193602 [GRMZM2G057086] or LOC100193331 [GRMZM2G103773] or LOC100272666 [GRMZM2G012391] or LOC100193331 [GRMZM2G103773] or LOC100126887 [GRMZM2G167986] or LOC100193331 [GRMZM2G103773] or LOC100501739 [GRMZM2G013082] or LOC100193331 [GRMZM2G103773] or LOC100273063 [GRMZM2G070109] or LOC100193331 [GRMZM2G103773] or LOC100273463 [GRMZM2G350020] or LOC100193331 [GRMZM2G103773] or AC205536.3_FG003 or LOC100193331 [GRMZM2G103773] or LOC100191305 [GRMZM2G004161] or LOC100193331 [GRMZM2G103773] or LOC103646156 [GRMZM2G078373] or LOC100193331 [GRMZM2G103773] or AC210173.4_FG005 or LOC100193331 [GRMZM2G103773] or GRMZM2G012966 or LOC100281654 [GRMZM2G140915] or GRMZM2G058925 or LOC100281654 [GRMZM2G140915] or LOC100280087 [GRMZM2G015542] or LOC100281654 [GRMZM2G140915] or LOC103638801 [GRMZM2G013956] or LOC100281654 [GRMZM2G140915] or LOC103632819 [GRMZM2G431288] or LOC100281654 [GRMZM2G140915] or GRMZM2G013357 or LOC100281654 [GRMZM2G140915] or LOC100193602 [GRMZM2G057086] or LOC100281654 [GRMZM2G140915] or LOC100272666 [GRMZM2G012391] or LOC100281654 [GRMZM2G140915] or LOC100126887 [GRMZM2G167986] or LOC100281654 [GRMZM2G140915] or LOC100501739 [GRMZM2G013082] or LOC100281654 [GRMZM2G140915] or LOC100273063 [GRMZM2G070109] or LOC100281654 [GRMZM2G140915] or LOC100273463 [GRMZM2G350020] or LOC100281654 [GRMZM2G140915] or AC205536.3_FG003 or LOC100281654 [GRMZM2G140915] or LOC100191305 [GRMZM2G004161] or LOC100281654 [GRMZM2G140915] or LOC103646156 [GRMZM2G078373] or LOC100281654 [GRMZM2G140915] or AC210173.4_FG005 or LOC100281654 [GRMZM2G140915] or GRMZM2G012966 or GRMZM2G058925 or LOC100280087 [GRMZM2G015542] or GRMZM2G058925 or LOC103638801 [GRMZM2G013956] or GRMZM2G058925 or LOC103632819 [GRMZM2G431288] or GRMZM2G058925 or GRMZM2G013357 or GRMZM2G058925 or LOC100193602 [GRMZM2G057086] or GRMZM2G058925 or LOC100272666 [GRMZM2G012391] or GRMZM2G058925 or LOC100126887 [GRMZM2G167986] or GRMZM2G058925 or LOC100501739 [GRMZM2G013082] or GRMZM2G058925 or LOC100273063 [GRMZM2G070109] or GRMZM2G058925 or LOC100273463 [GRMZM2G350020] or GRMZM2G058925 or AC205536.3_FG003 or GRMZM2G058925 or LOC100191305 [GRMZM2G004161] or GRMZM2G058925 or LOC103646156 [GRMZM2G078373] or GRMZM2G058925 or AC210173.4_FG005 or GRMZM2G058925 or GRMZM2G012966 or LOC100280087 [GRMZM2G015542] or LOC103638801 [GRMZM2G013956] or LOC100280087 [GRMZM2G015542] or LOC103632819 [GRMZM2G431288] or LOC100280087 [GRMZM2G015542] or GRMZM2G013357 or LOC100280087 [GRMZM2G015542] or LOC100193602 [GRMZM2G057086] or LOC100280087 [GRMZM2G015542] or LOC100272666 [GRMZM2G012391] or LOC100280087 [GRMZM2G015542] or LOC100126887 [GRMZM2G167986] or LOC100280087 [GRMZM2G015542] or LOC100501739 [GRMZM2G013082] or LOC100280087 [GRMZM2G015542] or LOC100273063 [GRMZM2G070109] or LOC100280087 [GRMZM2G015542] or LOC100273463 [GRMZM2G350020] or LOC100280087 [GRMZM2G015542] or AC205536.3_FG003 or LOC100280087 [GRMZM2G015542] or LOC100191305 [GRMZM2G004161] or LOC100280087 [GRMZM2G015542] or LOC103646156 [GRMZM2G078373] or LOC100280087 [GRMZM2G015542] or AC210173.4_FG005 or LOC100280087 [GRMZM2G015542] or GRMZM2G012966 or LOC103638801 [GRMZM2G013956] or LOC103632819 [GRMZM2G431288] or LOC103638801 [GRMZM2G013956] or GRMZM2G013357 or LOC103638801 [GRMZM2G013956] or LOC100193602 [GRMZM2G057086] or LOC103638801 [GRMZM2G013956] or LOC100272666 [GRMZM2G012391] or LOC103638801 [GRMZM2G013956] or LOC100126887 [GRMZM2G167986] or LOC103638801 [GRMZM2G013956] or LOC100501739 [GRMZM2G013082] or LOC103638801 [GRMZM2G013956] or LOC100273063 [GRMZM2G070109] or LOC103638801 [GRMZM2G013956] or LOC100273463 [GRMZM2G350020] or LOC103638801 [GRMZM2G013956] or AC205536.3_FG003 or LOC103638801 [GRMZM2G013956] or LOC100191305 [GRMZM2G004161] or LOC103638801 [GRMZM2G013956] or LOC103646156 [GRMZM2G078373] or LOC103638801 [GRMZM2G013956] or AC210173.4_FG005 or LOC103638801 [GRMZM2G013956] or GRMZM2G012966 or LOC103632819 [GRMZM2G431288] or GRMZM2G013357 or LOC103632819 [GRMZM2G431288] or LOC100193602 [GRMZM2G057086] or LOC103632819 [GRMZM2G431288] or LOC100272666 [GRMZM2G012391] or LOC103632819 [GRMZM2G431288] or LOC100126887 [GRMZM2G167986] or LOC103632819 [GRMZM2G431288] or LOC100501739 [GRMZM2G013082] or LOC103632819 [GRMZM2G431288] or LOC100273063 [GRMZM2G070109] or LOC103632819 [GRMZM2G431288] or LOC100273463 [GRMZM2G350020] or LOC103632819 [GRMZM2G431288] or AC205536.3_FG003 or LOC103632819 [GRMZM2G431288] or LOC100191305 [GRMZM2G004161] or LOC103632819 [GRMZM2G431288] or LOC103646156 [GRMZM2G078373] or LOC103632819 [GRMZM2G431288] or AC210173.4_FG005 or LOC103632819 [GRMZM2G431288] or GRMZM2G012966 or GRMZM2G013357 or LOC100193602 [GRMZM2G057086] or GRMZM2G013357 or LOC100272666 [GRMZM2G012391] or GRMZM2G013357 or LOC100126887 [GRMZM2G167986] or GRMZM2G013357 or LOC100501739 [GRMZM2G013082] or GRMZM2G013357 or LOC100273063 [GRMZM2G070109] or GRMZM2G013357 or LOC100273463 [GRMZM2G350020] or GRMZM2G013357 or AC205536.3_FG003 or GRMZM2G013357 or LOC100191305 [GRMZM2G004161] or GRMZM2G013357 or LOC103646156 [GRMZM2G078373] or GRMZM2G013357 or AC210173.4_FG005 or GRMZM2G013357 or GRMZM2G012966 or LOC100193602 [GRMZM2G057086] or LOC100272666 [GRMZM2G012391] or LOC100193602 [GRMZM2G057086] or LOC100126887 [GRMZM2G167986] or LOC100193602 [GRMZM2G057086] or LOC100501739 [GRMZM2G013082] or LOC100193602 [GRMZM2G057086] or LOC100273063 [GRMZM2G070109] or LOC100193602 [GRMZM2G057086] or LOC100273463 [GRMZM2G350020] or LOC100193602 [GRMZM2G057086] or AC205536.3_FG003 or LOC100193602 [GRMZM2G057086] or LOC100191305 [GRMZM2G004161] or LOC100193602 [GRMZM2G057086] or LOC103646156 [GRMZM2G078373] or LOC100193602 [GRMZM2G057086] or AC210173.4_FG005 or LOC100193602 [GRMZM2G057086] or GRMZM2G012966 or LOC100272666 [GRMZM2G012391] or LOC100126887 [GRMZM2G167986] or LOC100272666 [GRMZM2G012391] or LOC100501739 [GRMZM2G013082] or LOC100272666 [GRMZM2G012391] or LOC100273063 [GRMZM2G070109] or LOC100272666 [GRMZM2G012391] or LOC100273463 [GRMZM2G350020] or LOC100272666 [GRMZM2G012391] or AC205536.3_FG003 or LOC100272666 [GRMZM2G012391] or LOC100191305 [GRMZM2G004161] or LOC100272666 [GRMZM2G012391] or LOC103646156 [GRMZM2G078373] or LOC100272666 [GRMZM2G012391] or AC210173.4_FG005 or LOC100272666 [GRMZM2G012391] or GRMZM2G012966 or LOC100126887 [GRMZM2G167986] or LOC100501739 [GRMZM2G013082] or LOC100126887 [GRMZM2G167986] or LOC100273063 [GRMZM2G070109] or LOC100126887 [GRMZM2G167986] or LOC100273463 [GRMZM2G350020] or LOC100126887 [GRMZM2G167986] or AC205536.3_FG003 or LOC100126887 [GRMZM2G167986] or LOC100191305 [GRMZM2G004161] or LOC100126887 [GRMZM2G167986] or LOC103646156 [GRMZM2G078373] or LOC100126887 [GRMZM2G167986] or AC210173.4_FG005 or LOC100126887 [GRMZM2G167986] or GRMZM2G012966 or LOC100501739 [GRMZM2G013082] or LOC100273063 [GRMZM2G070109] or LOC100501739 [GRMZM2G013082] or LOC100273463 [GRMZM2G350020] or LOC100501739 [GRMZM2G013082] or AC205536.3_FG003 or LOC100501739 [GRMZM2G013082] or LOC100191305 [GRMZM2G004161] or LOC100501739 [GRMZM2G013082] or LOC103646156 [GRMZM2G078373] or LOC100501739 [GRMZM2G013082] or AC210173.4_FG005 or LOC100501739 [GRMZM2G013082] or GRMZM2G012966 or LOC100273063 [GRMZM2G070109] or LOC100273463 [GRMZM2G350020] or LOC100273063 [GRMZM2G070109] or AC205536.3_FG003 or LOC100273063 [GRMZM2G070109] or LOC100191305 [GRMZM2G004161] or LOC100273063 [GRMZM2G070109] or LOC103646156 [GRMZM2G078373] or LOC100273063 [GRMZM2G070109] or AC210173.4_FG005 or LOC100273063 [GRMZM2G070109] or GRMZM2G012966 or LOC100273463 [GRMZM2G350020] or AC205536.3_FG003 or LOC100273463 [GRMZM2G350020] or LOC100191305 [GRMZM2G004161] or LOC100273463 [GRMZM2G350020] or LOC103646156 [GRMZM2G078373] or LOC100273463 [GRMZM2G350020] or AC210173.4_FG005 or LOC100273463 [GRMZM2G350020] or GRMZM2G012966 or AC205536.3_FG003 or LOC100191305 [GRMZM2G004161] or AC205536.3_FG003 or LOC103646156 [GRMZM2G078373] or AC205536.3_FG003 or AC210173.4_FG005 or AC205536.3_FG003 or GRMZM2G012966 or LOC100191305 [GRMZM2G004161] or LOC103646156 [GRMZM2G078373] or LOC100191305 [GRMZM2G004161] or AC210173.4_FG005 or LOC100191305 [GRMZM2G004161] or GRMZM2G012966 or LOC103646156 [GRMZM2G078373] or AC210173.4_FG005 or LOC103646156 [GRMZM2G078373] or GRMZM2G012966 or AC210173.4_FG005 or GRMZM2G012966